Pathway: Metabolic pathways - Weissella cibaria (part 3 of 4)
KEGG pathway wcb01100
Organism: Weissella cibaria (Prokaryotes > Bacteria > Bacilli > Weissella)
Projected from a reference pathway through KEGG orthologs, so not all of it need apply to this organism.

[Further reactions]
- Glycolate + Oxygen <=> Glyoxylate + Hydrogen peroxide (R00475, EC 1.1.3.15). Catalysed by glycolate dehydrogenase FAD-linked subunit: AO080_07225, AO080_07260.
- 4-Amino-5-hydroxymethyl-2-methylpyrimidine diphosphate + 2-(2-Carboxy-4-methylthiazol-5-yl)ethyl phosphate <=> Thiamin monophosphate. 4-Amino-5-hydroxymethyl-2-methylpyrimidine diphosphate + 2-(2-Carboxy-4-methylthiazol-5-yl)ethyl phosphate <=> Thiamin monophosphate + Diphosphate + CO2 (R10712, EC 2.5.1.3). Catalysed by thiamine-phosphate pyrophosphorylase: AO080_00190, AO080_07300.
- 2-Methoxy-6-all-trans-polyprenyl-1,4-benzoquinol <=> 5-Methoxy-2-methyl-3-(all-trans-polyprenyl)benzene-1,4-diol. S-Adenosyl-L-methionine + 2-Methoxy-6-all-trans-polyprenyl-1,4-benzoquinol <=> S-Adenosyl-L-homocysteine + 5-Methoxy-2-methyl-3-(all-trans-polyprenyl)benzene-1,4-diol (R09737, EC 2.1.1.201). Catalysed by demethylmenaquinone methyltransferase / 2-methoxy-6-polyprenyl-1,4-benzoquinol methylase: AO080_02725.
- D-Xylulose <=> D-Xylulose 5-phosphate. ATP + D-Xylulose <=> ADP + D-Xylulose 5-phosphate (R01639, EC 2.7.1.17). Catalysed by xylulokinase: AO080_01665.
- (3S)-3-Hydroxyadipyl-CoA <=> 3-Oxoadipyl-CoA. (3S)-3-Hydroxyadipyl-CoA + NAD+ <=> 3-Oxoadipyl-CoA + NADH + H+ (R06941, EC 1.1.1.35). Catalysed by 3-hydroxyacyl-CoA dehydrogenase: AO080_11835.
- Nicotinate D-ribonucleotide <=> Deamino-NAD+. ATP + Nicotinate D-ribonucleotide <=> Diphosphate + Deamino-NAD+ (R03005, EC 2.7.7.18). Catalysed by nicotinate-nucleotide adenylyltransferase: nadD (AO080_04990).
- Deamino-NAD+ <=> NAD+. ATP + Deamino-NAD+ + Ammonia <=> AMP + Diphosphate + NAD+ (R00189, EC 6.3.1.5). Catalysed by NAD+ synthase: AO080_03875.
- L-Leucine <=> 4-Methyl-2-oxopentanoate. L-Leucine + 2-Oxoglutarate <=> 4-Methyl-2-oxopentanoate + L-Glutamate (R01090, EC 2.6.1.42). Catalysed by branched-chain amino acid aminotransferase: AO080_01360.
- D-Fructose 6-phosphate <=> D-Mannose 6-phosphate. D-Mannose 6-phosphate <=> D-Fructose 6-phosphate (R00772, EC 5.3.1.8). Catalysed by mannose-6-phosphate isomerase: AO080_03345.
- 4-(Cytidine 5'-diphospho)-2-C-methyl-D-erythritol <=> 2-Phospho-4-(cytidine 5'-diphospho)-2-C-methyl-D-erythritol. 4-(Cytidine 5'-diphospho)-2-C-methyl-D-erythritol + ATP <=> 2-Phospho-4-(cytidine 5'-diphospho)-2-C-methyl-D-erythritol + ADP (R05634, EC 2.7.1.148). Catalysed by 4-diphosphocytidyl-2-C-methyl-D-erythritol kinase: ipk (AO080_00405).
- Anthraniloyl-CoA <=> 2-Methylquinolin-4-ol. Anthraniloyl-CoA + 2 Malonyl-CoA <=> 2-Methylquinolin-4-ol + 3 CO2 + 3 CoA (R12049, EC 2.3.1.-). Catalysed by acyl carrier protein: AO080_05905, AO080_10045.
- 7,8-Dihydroneopterin 3'-triphosphate <=> 6-Carboxy-5,6,7,8-tetrahydropterin. 7,8-Dihydroneopterin 3'-triphosphate + H2O <=> 6-Carboxy-5,6,7,8-tetrahydropterin + Acetaldehyde + Triphosphate (R09959, EC 4.1.2.50). Catalysed by 6-pyruvoyltetrahydropterin/6-carboxytetrahydropterin synthase: AO080_09370.
- IMP <=> Inosine. IMP + H2O <=> Inosine + Orthophosphate (R01126, EC 3.1.3.5). Catalysed by 5'-nucleotidase: AO080_08365.
- AMP <=> Adenosine. AMP + H2O <=> Adenosine + Orthophosphate (R00183, EC 3.1.3.5). Catalysed by 5'-nucleotidase: AO080_08365.
- Thiamin monophosphate <=> Thiamine. Thiamin monophosphate + H2O <=> Thiamine + Orthophosphate (R02135, EC 3.1.3.100). Catalysed by ribosome biogenesis GTPase / thiamine phosphate phosphatase: AO080_05845.
- Thiamine <=> Thiamin diphosphate. ATP + Thiamine <=> AMP + Thiamin diphosphate (R00619, EC 2.7.6.2). Catalysed by thiamine pyrophosphokinase: AO080_05855.
- 7,8-Dihydroneopterin 3'-triphosphate <=> 6-Pyruvoyltetrahydropterin. 7,8-Dihydroneopterin 3'-triphosphate <=> 6-Pyruvoyltetrahydropterin + Triphosphate (R04286, EC 4.2.3.12). Catalysed by 6-pyruvoyltetrahydropterin/6-carboxytetrahydropterin synthase: AO080_09370.
- L-Serine <=> O-Acetyl-L-serine. L-Serine + Acetyl-CoA <=> O-Acetyl-L-serine + CoA (R00586, EC 2.3.1.30). Catalysed by serine O-acetyltransferase: AO080_03020.
- Ammonia <=> L-Glutamine. ATP + L-Glutamate + Ammonia <=> ADP + Orthophosphate + L-Glutamine (R00253, EC 6.3.1.2). Catalysed by glutamine synthetase: AO080_04540.
- Reduced FMN <=> FMN. Reduced FMN + NAD+ <=> FMN + NADH + H+ (R05705, EC 1.5.1.39). Catalysed by FMN reductase [NAD(P)H]: AO080_04595.
- L-Ribulose 5-phosphate <=> D-Xylulose 5-phosphate (R05850, EC 5.1.3.4). Catalysed by L-ribulose-5-phosphate 4-epimerase: araD (AO080_03005).
- D-Galacturonate <=> D-Tagaturonate (R01983, EC 5.3.1.12). Catalysed by glucuronate isomerase: AO080_11215.
- L-Glutamate + L-Cysteine <=> gamma-L-Glutamyl-L-cysteine. ATP + L-Glutamate + L-Cysteine <=> ADP + Orthophosphate + gamma-L-Glutamyl-L-cysteine (R00894, EC 6.3.2.2). Catalysed by glutamate---cysteine ligase: AO080_02495.
- 1D-myo-Inositol 3-phosphate <=> myo-Inositol. 1D-myo-Inositol 3-phosphate + H2O <=> myo-Inositol + Orthophosphate (R01187, EC 3.1.3.25). Catalysed by myo-inositol-1(or 4)-monophosphatase: AO080_07950.
- (S)-1-Pyrroline-5-carboxylate <=> L-Proline. L-Proline + NADP+ <=> (S)-1-Pyrroline-5-carboxylate + NADPH + H+ (R01251, EC 1.5.1.2). Catalysed by pyrroline-5-carboxylate reductase: AO080_00275.
- 1-Acyl-sn-glycerol 3-phosphate <=> Phosphatidate. Phosphatidate + CoA <=> 1-Acyl-sn-glycerol 3-phosphate + Acyl-CoA (R02241, EC 2.3.1.51). Catalysed by 1-acyl-sn-glycerol-3-phosphate acyltransferase: AO080_08945.
- (S)-1-Pyrroline-5-carboxylate <=> L-Proline. L-Proline + NAD+ <=> (S)-1-Pyrroline-5-carboxylate + NADH + H+ (R01248, EC 1.5.1.2). Catalysed by pyrroline-5-carboxylate reductase: AO080_00275.
- GMP <=> Guanosine. GMP + H2O <=> Guanosine + Orthophosphate (R01227, EC 3.1.3.5). Catalysed by 5'-nucleotidase: AO080_08365.
- Prephenate <=> 3-(4-Hydroxyphenyl)pyruvate. Prephenate + NAD+ <=> 3-(4-Hydroxyphenyl)pyruvate + CO2 + NADH + H+ (R01728, EC 1.3.1.12). Catalysed by prephenate dehydrogenase: AO080_07675.
- Phosphatidate <=> CDP-diacylglycerol. CTP + Phosphatidate <=> Diphosphate + CDP-diacylglycerol (R01799, EC 2.7.7.41). Catalysed by phosphatidate cytidylyltransferase: AO080_11645.
- UDP-N-acetyl-alpha-D-glucosamine <=> UDP-N-acetyl-D-mannosamine (R00420, EC 5.1.3.14). Catalysed by UDP-N-acetylglucosamine 2-epimerase (non-hydrolysing): AO080_03085.
- UDP-alpha-D-galactose <=> UDP-alpha-D-galactofuranose (R00505, EC 5.4.99.9). Catalysed by UDP-galactopyranose mutase: AO080_09095.
- D-Ribose 5-phosphate <=> 5-Phospho-alpha-D-ribose 1-diphosphate. ATP + D-Ribose 5-phosphate <=> AMP + 5-Phospho-alpha-D-ribose 1-diphosphate (R01049, EC 2.7.6.1). Catalysed by ribose-phosphate pyrophosphokinase: AO080_00755, AO080_09730.
- Malonyl-[acyl-carrier protein] + Hexadecanoyl-[acp] <=> 3-Oxostearoyl-[acp]. Hexadecanoyl-[acp] + Malonyl-[acyl-carrier protein] <=> 3-Oxostearoyl-[acp] + Acyl-carrier protein + CO2 (R07762, EC 2.3.1.179). Catalysed by 3-oxoacyl-[acyl-carrier-protein] synthase II: AO080_10025.
- 3-Oxostearoyl-[acp] <=> (3R)-3-Hydroxyoctadecanoyl-[acyl-carrier protein]. 3-Oxostearoyl-[acp] + NADPH + H+ <=> (3R)-3-Hydroxyoctadecanoyl-[acyl-carrier protein] + NADP+ (R07763, EC 1.1.1.100). Catalysed by 3-oxoacyl-[acyl-carrier protein] reductase: AO080_08485, AO080_10030.
- (3R)-3-Hydroxyoctadecanoyl-[acyl-carrier protein] <=> (2E)-Octadecenoyl-[acp]. (3R)-3-Hydroxyoctadecanoyl-[acyl-carrier protein] <=> (2E)-Octadecenoyl-[acp] + H2O (R07764, EC 2.3.1.-, 4.2.1.-). Catalysed by 3-hydroxyacyl-[acyl-carrier-protein] dehydratase: AO080_10015, AO080_10060.
- (2E)-Octadecenoyl-[acp] <=> Octadecanoyl-[acyl-carrier protein]. (2E)-Octadecenoyl-[acp] + NADH + H+ <=> Octadecanoyl-[acyl-carrier protein] + NAD+ (R07765, EC 1.3.1.9). Catalysed by enoyl-[acyl-carrier protein] reductase II: AO080_10040.
- Retinol <=> Retinal. Retinol + NAD+ <=> Retinal + NADH + H+ (R02124, EC 1.1.1.1). Catalysed by S-(hydroxymethyl)glutathione dehydrogenase / alcohol dehydrogenase: AO080_12030; alcohol dehydrogenase, propanol-preferring: AO080_00790.
- Propanoyl-CoA <=> Propanoyl phosphate. Propanoyl-CoA + Orthophosphate <=> Propanoyl phosphate + CoA (R00921, EC 2.3.1.8). Catalysed by phosphate acetyltransferase: AO080_10495.
- L-Glutamate <=> L-Glutamine. L-Glutamine + H2O <=> L-Glutamate + Ammonia (R00256, EC 3.5.1.2, 6.3.5.5). Catalysed by carbamoyl-phosphate synthase large subunit: AO080_02295, AO080_10080, AO080_10420; carbamoyl-phosphate synthase small subunit: AO080_02290, AO080_10085, AO080_10425; phosphoribosylformylglycinamidine synthase subunit PurQ / glutaminase: AO080_05580.
- L-Glutamate <=> D-Glutamate (R00260, EC 5.1.1.3). Catalysed by glutamate racemase: AO080_07410.
- (4R)-4-Hydroxy-2-oxoglutarate <=> L-erythro-4-Hydroxyglutamate. D-Aspartate + (4R)-4-Hydroxy-2-oxoglutarate <=> Oxaloacetate + L-erythro-4-Hydroxyglutamate (R05053, EC 2.6.1.21). Catalysed by D-alanine transaminase: AO080_00345.
- Glyoxylate <=> Glycolate. Glycolate + Acceptor <=> Glyoxylate + Reduced acceptor (R00476, EC 1.1.99.14). Catalysed by glycolate dehydrogenase FAD-linked subunit: AO080_07225, AO080_07260.
- Pyridoxine <=> Pyridoxine phosphate. ATP + Pyridoxine <=> ADP + Pyridoxine phosphate (R01909, EC 2.7.1.35). Catalysed by pyridoxine kinase: AO080_08680.
- Ammonia <=> Carbamoyl phosphate. ATP + Ammonia + HCO3- <=> ADP + Carbamoyl phosphate + H2O (R00150, EC 2.7.2.2). Catalysed by carbamate kinase: AO080_11305.
- (S)-Lactate <=> Lactoyl-CoA. Lactoyl-CoA + Propanoate <=> (S)-Lactate + Propanoyl-CoA (R01449, EC 2.8.3.1). Catalysed by propionate CoA-transferase: AO080_02565.
- Pyruvate <=> Acetyl phosphate. Pyruvate + Orthophosphate + Oxygen <=> Acetyl phosphate + Hydrogen peroxide + CO2 (R00207, EC 1.2.3.3). Catalysed by pyruvate oxidase: AO080_04085, AO080_07215.
- Acetyl phosphate <=> Acetate. Acetyl phosphate + H2O <=> Acetate + Orthophosphate (R00317, EC 3.6.1.7). Catalysed by acylphosphatase: AO080_02455.
- Pyruvate <=> (S)-Lactate. (S)-Lactate + NAD+ <=> Pyruvate + NADH + H+ (R00703, EC 1.1.1.27). Catalysed by L-lactate dehydrogenase: AO080_03915, AO080_04345, AO080_07270, AO080_08665.
- Pyruvate <=> (R)-Lactate. (R)-Lactate + NAD+ <=> Pyruvate + NADH + H+ (R00704, EC 1.1.1.28). Catalysed by D-lactate dehydrogenase: AO080_01320, AO080_04160.
- Pyruvate <=> L-Cysteine. L-Cysteine + H2O <=> Hydrogen sulfide + Pyruvate + Ammonia (R00782, EC 4.4.1.13). Catalysed by cysteine-S-conjugate beta-lyase: AO080_00840, AO080_03930.
- L-Cystine <=> Thiocysteine. L-Cystine + H2O <=> Pyruvate + Ammonia + Thiocysteine (R02408, EC 4.4.1.13). Catalysed by cysteine-S-conjugate beta-lyase: AO080_00840, AO080_03930.
- Pyruvate <=> D-Alanine. D-Alanine + 2-Oxoglutarate <=> Pyruvate + D-Glutamate (R01148, EC 2.6.1.21). Catalysed by D-alanine transaminase: AO080_00345.
- D-Alanine <=> D-Alanyl-D-alanine. ATP + 2 D-Alanine <=> ADP + Orthophosphate + D-Alanyl-D-alanine (R01150, EC 6.3.2.4). Catalysed by D-alanine-D-alanine ligase: AO080_04970.
- D-Alanine <=> O-D-Alanyl-poly(ribitol phosphate). ATP + D-Alanine + Poly(ribitol phosphate) <=> AMP + Diphosphate + O-D-Alanyl-poly(ribitol phosphate) (R02718, EC 6.1.1.13). Catalysed by D-alanine--poly(phosphoribitol) ligase subunit 1: AO080_00610; D-alanine--poly(phosphoribitol) ligase subunit 2: AO080_00600.
- Pyruvate <=> D-Alanine. D-Amino acid + Pyruvate <=> 2-Oxo acid + D-Alanine (R01344, EC 2.6.1.21). Catalysed by D-alanine transaminase: AO080_00345.
- Phosphoenolpyruvate <=> Pyruvate. Nucleoside triphosphate + Pyruvate <=> NDP + Phosphoenolpyruvate (R02320, EC 2.7.1.40). Catalysed by pyruvate kinase: AO080_05655.
- D-Glutamate <=> D-Glutamine. D-Glutamine + H2O <=> D-Glutamate + Ammonia (R01579, EC 3.5.1.2). Catalysed by phosphoribosylformylglycinamidine synthase subunit PurQ / glutaminase: AO080_05580.
- (S)-Malate <=> (S)-Lactate. (S)-Malate <=> (S)-Lactate + CO2 (R11074, EC 4.1.1.101). Catalysed by malolactic enzyme: AO080_08520.
- (S)-3-Hydroxyisobutyrate <=> (S)-Methylmalonate semialdehyde. (S)-3-Hydroxyisobutyrate + NAD+ <=> (S)-Methylmalonate semialdehyde + NADH + H+ (R05066, EC 1.1.1.31). Catalysed by 3-hydroxyisobutyrate dehydrogenase: AO080_01200.
- D-Phenylalanine <=> Phenylpyruvate. D-Phenylalanine + 2-Oxoglutarate <=> Phenylpyruvate + D-Glutamate (R01582, EC 2.6.1.21). Catalysed by D-alanine transaminase: AO080_00345.
- 2-Phenylacetamide <=> Phenylacetic acid. 2-Phenylacetamide + H2O <=> Phenylacetic acid + Ammonia (R02540, EC 3.5.1.4). Catalysed by amidase: AO080_10560.
- Mandelonitrile <=> Prunasin. Prunasin + H2O <=> Mandelonitrile + D-Glucose (R02558, EC 3.2.1.21). Catalysed by beta-glucosidase: AO080_00910.
- Prunasin <=> Amygdalin. Prunasin + D-Glucose <=> Amygdalin + H2O (R02985, EC 3.2.1.21). Catalysed by beta-glucosidase: AO080_00910.
- Quercetin <=> Isoquercitrin. Isoquercitrin + H2O <=> Quercetin + beta-D-Glucose (R13065, EC 3.2.1.21). Catalysed by beta-glucosidase: AO080_00910.
- D-Ribulose 5-phosphate <=> D-Ribitol 5-phosphate. D-Ribitol 5-phosphate + NADP+ <=> D-Ribulose 5-phosphate + NADPH + H+ (R01525, EC 1.1.1.405). Catalysed by ribitol-5-phosphate 2-dehydrogenase (NADP+): AO080_09190.
- GTP <=> Guanosine 3'-diphosphate 5'-triphosphate. ATP + GTP <=> AMP + Guanosine 3'-diphosphate 5'-triphosphate (R00429, EC 2.7.6.5). Catalysed by GTP diphosphokinase / guanosine-3',5'-bis(diphosphate) 3'-diphosphatase: AO080_08785; GTP pyrophosphokinase: AO080_07430.
- Guanosine 3'-diphosphate 5'-triphosphate <=> Guanosine 3',5'-bis(diphosphate). Guanosine 3'-diphosphate 5'-triphosphate + H2O <=> Guanosine 3',5'-bis(diphosphate) + Orthophosphate (R03409, EC 3.6.1.11, 3.6.1.40). Catalysed by exopolyphosphatase / guanosine-5'-triphosphate,3'-diphosphate pyrophosphatase: AO080_00565, AO080_07235.
- Guanosine 3',5'-bis(diphosphate) <=> GDP. Guanosine 3',5'-bis(diphosphate) + H2O <=> GDP + Diphosphate (R00336, EC 3.1.7.2). Catalysed by GTP diphosphokinase / guanosine-3',5'-bis(diphosphate) 3'-diphosphatase: AO080_08785.
- GDP <=> GTP. GTP + Pyruvate <=> GDP + Phosphoenolpyruvate (R00430, EC 2.7.1.40). Catalysed by pyruvate kinase: AO080_05655.
- 3',5'-Cyclic GMP <=> GMP. 3',5'-Cyclic GMP + H2O <=> GMP (R01234, EC 3.1.4.17). Catalysed by 3',5'-cyclic-nucleotide phosphodiesterase: AO080_08430.
- Guanine <=> GMP. GMP + Diphosphate <=> Guanine + 5-Phospho-alpha-D-ribose 1-diphosphate (R01229, EC 2.4.2.22, 2.4.2.8). Catalysed by hypoxanthine phosphoribosyltransferase: AO080_00165, AO080_01560; xanthine phosphoribosyltransferase: AO080_01225.
- Xanthine <=> Xanthosine 5'-phosphate. Xanthosine 5'-phosphate + Diphosphate <=> Xanthine + 5-Phospho-alpha-D-ribose 1-diphosphate (R02142, EC 2.4.2.22, 2.4.2.8). Catalysed by hypoxanthine phosphoribosyltransferase: AO080_00165, AO080_01560; xanthine phosphoribosyltransferase: AO080_01225.
- Xanthosine 5'-phosphate <=> Xanthosine. Xanthosine 5'-phosphate + H2O <=> Xanthosine + Orthophosphate (R02719, EC 3.1.3.5). Catalysed by 5'-nucleotidase: AO080_08365.
- dGTP <=> dGMP. dGTP + H2O <=> dGMP + Diphosphate (R01855, EC 3.6.1.-). Catalysed by XTP/dITP diphosphohydrolase: AO080_07415, AO080_09620.
- Deoxyguanosine <=> dGMP. dGMP + H2O <=> Deoxyguanosine + Orthophosphate (R01968, EC 3.1.3.5). Catalysed by 5'-nucleotidase: AO080_08365.
- Dihydrofolate <=> Folate. Dihydrofolate + NAD+ <=> Folate + NADH + H+ (R02235, EC 1.5.1.3). Catalysed by dihydrofolate reductase: AO080_08800.
- Folate <=> Tetrahydrofolate. Tetrahydrofolate + 2 NAD+ <=> Folate + 2 NADH + 2 H+ (R00937, EC 1.5.1.3). Catalysed by dihydrofolate reductase: AO080_08800.
- Folinic acid <=> 5,10-Methenyltetrahydrofolate. ATP + Folinic acid + H+ <=> ADP + Orthophosphate + 5,10-Methenyltetrahydrofolate (R02301, EC 6.3.3.2). Catalysed by 5-formyltetrahydrofolate cyclo-ligase: AO080_04475.
- Tetrahydrofolate <=> 10-Formyltetrahydrofolate. L-Methionyl-tRNA + 10-Formyltetrahydrofolate <=> Tetrahydrofolate + N-Formylmethionyl-tRNA (R03940, EC 2.1.2.9). Catalysed by methionyl-tRNA formyltransferase: AO080_05825.
- Tetrahydrofolate <=> 5,10-Methenyltetrahydrofolate. 5'-Phosphoribosylglycinamide + 5,10-Methenyltetrahydrofolate + H2O <=> 5'-Phosphoribosyl-N-formylglycinamide + Tetrahydrofolate (R04326, EC 2.1.2.2). Catalysed by phosphoribosylglycinamide formyltransferase 1: AO080_05600.
- Folate <=> Tetrahydrofolate. Tetrahydrofolate + 2 NADP+ <=> Folate + 2 NADPH + 2 H+ (R00940, EC 1.5.1.3). Catalysed by dihydrofolate reductase: AO080_08800.
- Dihydrofolate <=> Folate. Dihydrofolate + NADP+ <=> Folate + NADPH + H+ (R02236, EC 1.5.1.3). Catalysed by dihydrofolate reductase: AO080_08800.
- L-Methionine <=> Methanethiol. O-Acetyl-L-homoserine + Methanethiol <=> L-Methionine + Acetate (R00651, EC 2.5.1.49). Catalysed by O-acetylhomoserine (thiol)-lyase: AO080_11540.
- AMP <=> Adenine. AMP + Diphosphate <=> Adenine + 5-Phospho-alpha-D-ribose 1-diphosphate (R00190, EC 2.4.2.7). Catalysed by adenine phosphoribosyltransferase: AO080_08990.
- 3',5'-Cyclic AMP <=> AMP. 3',5'-Cyclic AMP + H2O <=> AMP (R00191, EC 3.1.4.17). Catalysed by 3',5'-cyclic-nucleotide phosphodiesterase: AO080_08430.
- dATP <=> dADP. dATP + Pyruvate <=> dADP + Phosphoenolpyruvate (R01138, EC 2.7.1.40). Catalysed by pyruvate kinase: AO080_05655.
- dADP <=> dAMP. ATP + dAMP <=> ADP + dADP (R01547, EC 2.7.4.3). Catalysed by adenylate kinase: AO080_03800.
- dAMP <=> Deoxyadenosine. dAMP + H2O <=> Deoxyadenosine + Orthophosphate (R02088, EC 3.1.3.5). Catalysed by 5'-nucleotidase: AO080_08365.
- L-Methionine <=> L-Methionine S-oxide. L-Methionine + Thioredoxin disulfide + H2O <=> L-Methionine S-oxide + Thioredoxin (R02025, EC 1.8.4.14). Catalysed by L-methionine (R)-S-oxide reductase: AO080_01245.
- 1-(5'-Phosphoribosyl)-5-amino-4-imidazolecarboxamide <=> 5-Amino-4-imidazolecarboxyamide. 1-(5'-Phosphoribosyl)-5-amino-4-imidazolecarboxamide + Diphosphate <=> 5-Amino-4-imidazolecarboxyamide + 5-Phospho-alpha-D-ribose 1-diphosphate (R04378, EC 2.4.2.7). Catalysed by adenine phosphoribosyltransferase: AO080_08990.
- Hypoxanthine <=> Adenine. Adenine + H2O <=> Hypoxanthine + Ammonia (R01244, EC 3.5.4.2). Catalysed by adenine deaminase: AO080_06915.
- IMP <=> Hypoxanthine. IMP + Diphosphate <=> Hypoxanthine + 5-Phospho-alpha-D-ribose 1-diphosphate (R01132, EC 2.4.2.8). Catalysed by hypoxanthine phosphoribosyltransferase: AO080_00165, AO080_01560.
- IMP <=> GMP. IMP + Ammonia + NADP+ <=> GMP + NADPH + H+ (R01134, EC 1.7.1.7). Catalysed by GMP reductase: AO080_10995.
- Dimethylallyl diphosphate <=> tRNA containing 6-isopentenyladenosine. Dimethylallyl diphosphate + tRNA adenine <=> Diphosphate + tRNA containing 6-isopentenyladenosine (R01122, EC 2.5.1.75). Catalysed by tRNA dimethylallyltransferase: AO080_04530.
- alpha-D-Glucose <=> D-Fructose (R00878, EC 5.3.1.5). Catalysed by xylose isomerase: AO080_01670.
- D-Fructose <=> D-Fructose 6-phosphate. ATP + D-Fructose <=> ADP + D-Fructose 6-phosphate (R00760, EC 2.7.1.4). Catalysed by fructokinase: AO080_02895, AO080_07335.
- D-Fructose 1-phosphate <=> D-Fructose 1,6-bisphosphate. ATP + D-Fructose 1-phosphate <=> ADP + D-Fructose 1,6-bisphosphate (R13203, EC 2.7.1.56). Catalysed by 1-phosphofructokinase: AO080_08375.
- D-Mannose <=> D-Mannose 6-phosphate. Protein N(pi)-phospho-L-histidine + D-Mannose <=> Protein histidine + D-Mannose 6-phosphate (R02630, EC 2.7.1.191). Catalysed by mannose PTS system EIIAB component: AO080_10305; mannose PTS system EIIC component: AO080_10300; mannose PTS system EIID component: AO080_10295.
- D-Fructose <=> D-Fructose 1-phosphate. Protein N(pi)-phospho-L-histidine + D-Fructose <=> Protein histidine + D-Fructose 1-phosphate (R03232, EC 2.7.1.202). Catalysed by fructose PTS system EIIBC or EIIC component: AO080_08380.
- alpha-D-Glucose <=> beta-D-Glucose (R01602, EC 5.1.3.3). Catalysed by aldose 1-epimerase: AO080_10805.
- beta-D-Glucose <=> beta-D-Glucose 6-phosphate. ATP + beta-D-Glucose <=> ADP + beta-D-Glucose 6-phosphate (R01600, EC 2.7.1.2). Catalysed by glucokinase: AO080_04490.
- CMP <=> Cytidine. CMP + H2O <=> Cytidine + Orthophosphate (R00511, EC 3.1.3.5). Catalysed by 5'-nucleotidase: AO080_08365.
- Uracil <=> Cytosine. Cytosine + H2O <=> Uracil + Ammonia (R00974, EC 3.5.4.1). Catalysed by cytosine/creatinine deaminase: AO080_10835.
- CMP <=> Cytidine. ATP + Cytidine <=> ADP + CMP (R00513, EC 2.7.1.48). Catalysed by uridine kinase: AO080_08050.
- CMP <=> Cytidine. UTP + Cytidine <=> UDP + CMP (R00516). Catalysed by uridine kinase: AO080_08050.
- CMP <=> Cytidine. GTP + Cytidine <=> GDP + CMP (R00517, EC 2.7.1.48). Catalysed by uridine kinase: AO080_08050.
- CMP <=> Cytidine. dATP + Cytidine <=> dADP + CMP (R01548). Catalysed by uridine kinase: AO080_08050.
- CMP <=> Cytidine. dGTP + Cytidine <=> dGDP + CMP (R02091). Catalysed by uridine kinase: AO080_08050.
- CMP <=> Cytidine. dCTP + Cytidine <=> dCDP + CMP (R02371). Catalysed by uridine kinase: AO080_08050.
- CMP <=> Cytidine. dUTP + Cytidine <=> dUDP + CMP (R02372). Catalysed by uridine kinase: AO080_08050.
- CDP <=> CMP. ATP + CMP <=> ADP + CDP (R00512, EC 2.7.4.25). Catalysed by CMP/dCMP kinase: AO080_08700.
- dUDP <=> dUMP. ATP + dUMP <=> ADP + dUDP (R02098, EC 2.7.4.9). Catalysed by dTMP kinase: AO080_03640.
- dUMP <=> dCMP. dCMP + H2O <=> dUMP + Ammonia (R01663, EC 3.5.4.12). Catalysed by dCMP deaminase: AO080_01795.
- D-Lysine <=> 6-Amino-2-oxohexanoate. D-Lysine + 2-Oxo acid <=> 6-Amino-2-oxohexanoate + D-Amino acid (R02851, EC 2.6.1.21). Catalysed by D-alanine transaminase: AO080_00345.
- L-Serine <=> 5,10-Methylenetetrahydromethanopterin. L-Serine + 5,6,7,8-Tetrahydromethanopterin <=> 5,10-Methylenetetrahydromethanopterin + Glycine + H2O (R09099, EC 2.1.2.1). Catalysed by glycine hydroxymethyltransferase: glyA.
- Hydroxyproline <=> L-1-Pyrroline-3-hydroxy-5-carboxylate. Hydroxyproline + NAD+ <=> L-1-Pyrroline-3-hydroxy-5-carboxylate + NADH + H+ (R03291, EC 1.5.1.2). Catalysed by pyrroline-5-carboxylate reductase: AO080_00275.
- Hydroxyproline <=> L-1-Pyrroline-3-hydroxy-5-carboxylate. Hydroxyproline + NADP+ <=> L-1-Pyrroline-3-hydroxy-5-carboxylate + NADPH + H+ (R03293, EC 1.5.1.2). Catalysed by pyrroline-5-carboxylate reductase: AO080_00275.
- alpha-D-Ribose 1-phosphate <=> D-Ribose 5-phosphate (R01057, EC 5.4.2.2). Catalysed by phosphoglucomutase: AO080_09980.
- UMP <=> Uridine. UMP + H2O <=> Uridine + Orthophosphate (R00963, EC 3.1.3.5). Catalysed by 5'-nucleotidase: AO080_08365.
- UMP <=> Uracil. UMP + Diphosphate <=> Uracil + 5-Phospho-alpha-D-ribose 1-diphosphate (R00966, EC 2.4.2.9). Catalysed by uracil phosphoribosyltransferase: AO080_03390; pyrimidine operon attenuation protein / uracil phosphoribosyltransferase: AO080_10090.
- UMP <=> Uridine. UTP + Uridine <=> UDP + UMP (R00967). Catalysed by uridine kinase: AO080_08050.
- UMP <=> Uridine. GTP + Uridine <=> GDP + UMP (R00968, EC 2.7.1.48). Catalysed by uridine kinase: AO080_08050.
- UMP <=> Uridine. ITP + Uridine <=> IDP + UMP (R00970). Catalysed by uridine kinase: AO080_08050.
- UMP <=> Uridine. dGTP + Uridine <=> dGDP + UMP (R01880). Catalysed by uridine kinase: AO080_08050.
- UMP <=> Uridine. dTTP + Uridine <=> dTDP + UMP (R02097). Catalysed by uridine kinase: AO080_08050.
- UMP <=> Uridine. dCTP + Uridine <=> dCDP + UMP (R02327). Catalysed by uridine kinase: AO080_08050.
- UMP <=> Uridine. dUTP + Uridine <=> dUDP + UMP (R02332). Catalysed by uridine kinase: AO080_08050.
- Thiamin diphosphate <=> Thiamin monophosphate. Thiamin diphosphate + H2O <=> Thiamin monophosphate + Orthophosphate (R00615, EC 3.6.1.-). Catalysed by ribosome biogenesis GTPase / thiamine phosphate phosphatase: AO080_05845.
- Thiamin diphosphate <=> Thiamin triphosphate. Thiamin diphosphate + ADP <=> Thiamin triphosphate + AMP (R11319, EC 2.7.4.3). Catalysed by adenylate kinase: AO080_03800.
- Inositol 1-phosphate <=> myo-Inositol. Inositol 1-phosphate + H2O <=> myo-Inositol + Orthophosphate (R01185, EC 3.1.3.25). Catalysed by myo-inositol-1(or 4)-monophosphatase: AO080_07950.
- 2-Polyprenyl-6-methoxy-1,4-benzoquinone <=> 2-Polyprenyl-3-methyl-6-methoxy-1,4-benzoquinone. 2-Polyprenyl-6-methoxy-1,4-benzoquinone + S-Adenosyl-L-methionine <=> 2-Polyprenyl-3-methyl-6-methoxy-1,4-benzoquinone + S-Adenosyl-L-homocysteine (R08774). Catalysed by demethylmenaquinone methyltransferase / 2-methoxy-6-polyprenyl-1,4-benzoquinol methylase: AO080_02725.
- Links Ubiquinol and Ubiquinone. 2 Ubiquinol + Oxygen + 4 H+ <=> 2 Ubiquinone + 2 H2O + 4 H+ (R11325, EC 7.1.1.7). Catalysed by cytochrome bd ubiquinol oxidase subunit I: AO080_05355; cytochrome bd ubiquinol oxidase subunit II: AO080_05360.
- meso-2,6-Diaminoheptanedioate <=> UDP-N-acetylmuramoyl-L-alanyl-gamma-D-glutamyl-meso-2,6-diaminopimelate. ATP + UDP-N-acetylmuramoyl-L-alanyl-D-glutamate + meso-2,6-Diaminoheptanedioate <=> ADP + Orthophosphate + UDP-N-acetylmuramoyl-L-alanyl-gamma-D-glutamyl-meso-2,6-diaminopimelate (R02788, EC 6.3.2.13). Catalysed by UDP-N-acetylmuramoyl-L-alanyl-D-glutamate--2,6-diaminopimelate ligase: AO080_09615.
- UDP-N-acetylmuramoyl-L-alanyl-gamma-D-glutamyl-meso-2,6-diaminopimelate <=> UDP-N-acetylmuramoyl-L-alanyl-D-glutamyl-6-carboxy-L-lysyl-D-alanyl-D-alanine. ATP + UDP-N-acetylmuramoyl-L-alanyl-gamma-D-glutamyl-meso-2,6-diaminopimelate + D-Alanyl-D-alanine <=> ADP + Orthophosphate + UDP-N-acetylmuramoyl-L-alanyl-D-glutamyl-6-carboxy-L-lysyl-D-alanyl-D-alanine (R04617, EC 6.3.2.10). Catalysed by UDP-N-acetylmuramoyl-tripeptide--D-alanyl-D-alanine ligase: AO080_00295.
- UDP-N-acetylmuramoyl-L-alanyl-D-glutamyl-6-carboxy-L-lysyl-D-alanyl-D-alanine <=> Undecaprenyl-diphospho-N-acetylmuramoyl-L-alanyl-D-glutamyl-meso-2,6-diaminopimeloyl-D-alanyl-D-alanine. UDP-N-acetylmuramoyl-L-alanyl-D-glutamyl-6-carboxy-L-lysyl-D-alanyl-D-alanine + di-trans,poly-cis-Undecaprenyl phosphate <=> UMP + Undecaprenyl-diphospho-N-acetylmuramoyl-L-alanyl-D-glutamyl-meso-2,6-diaminopimeloyl-D-alanyl-D-alanine (R05630, EC 2.7.8.13). Catalysed by phospho-N-acetylmuramoyl-pentapeptide-transferase: AO080_05695.
- Undecaprenyl-diphospho-N-acetylmuramoyl-L-alanyl-D-glutamyl-meso-2,6-diaminopimeloyl-D-alanyl-D-alanine <=> Undecaprenyl-diphospho-N-acetylmuramoyl-(N-acetylglucosamine)-L-alanyl-D-glutamyl-meso-2,6-diaminopimeloyl-D-alanyl-D-alanine. Undecaprenyl-diphospho-N-acetylmuramoyl-L-alanyl-D-glutamyl-meso-2,6-diaminopimeloyl-D-alanyl-D-alanine + UDP-N-acetyl-alpha-D-glucosamine <=> Undecaprenyl-diphospho-N-acetylmuramoyl-(N-acetylglucosamine)-L-alanyl-D-glutamyl-meso-2,6-diaminopimeloyl-D-alanyl-D-alanine + UDP (R05032, EC 2.4.1.227). Catalysed by UDP-N-acetylglucosamine--N-acetylmuramyl-(pentapeptide) pyrophosphoryl-undecaprenol N-acetylglucosamine transferase: AO080_05705.
- Sucrose <=> D-Glucose + D-Fructose. Sucrose + H2O <=> D-Fructose + D-Glucose (R00801, EC 3.2.1.26). Catalysed by beta-fructofuranosidase: AO080_07615.
- Cellobiose <=> D-Glucose. Cellobiose + H2O <=> 2 D-Glucose (R00306, EC 3.2.1.21). Catalysed by beta-glucosidase: AO080_00910.
- Cellodextrin <=> Cellobiose. Cellodextrin + (n-2) H2O <=> (n-2) D-Glucose + Cellobiose (R02887, EC 3.2.1.21). Catalysed by beta-glucosidase: AO080_00910.
- beta-D-Glucoside <=> D-Glucose. beta-D-Glucoside + H2O <=> D-Glucose + ROH (R03527, EC 3.2.1.21). Catalysed by beta-glucosidase: AO080_00910.
- L-Arabinose <=> L-Ribulose (R01761, EC 5.3.1.4). Catalysed by L-arabinose isomerase: AO080_03010.
- O-Succinyl-L-homoserine <=> 2-Oxobutanoate. O-Succinyl-L-homoserine + H2O <=> 2-Oxobutanoate + Succinate + Ammonia (R00999, EC 2.5.1.48). Catalysed by cystathionine gamma-synthase: AO080_10750.
- O-Succinyl-L-homoserine <=> L-Homocysteine. O-Succinyl-L-homoserine + Hydrogen sulfide <=> L-Homocysteine + Succinate (R01288, EC 2.5.1.48). Catalysed by cystathionine gamma-synthase: AO080_10750.
- (Indol-3-yl)acetamide <=> Indole-3-acetate. (Indol-3-yl)acetamide + H2O <=> Indole-3-acetate + Ammonia (R03096, EC 3.5.1.4). Catalysed by amidase: AO080_10560.
- Nicotinate D-ribonucleotide <=> Nicotinate. Nicotinate D-ribonucleotide + Diphosphate + ADP + Orthophosphate <=> Nicotinate + 5-Phospho-alpha-D-ribose 1-diphosphate + ATP + H2O + H+ (R01724, EC 6.3.4.21). Catalysed by nicotinate phosphoribosyltransferase: AO080_03870.
- Nicotinate D-ribonucleotide <=> Nicotinate D-ribonucleoside. Nicotinate D-ribonucleotide + H2O <=> Nicotinate D-ribonucleoside + Orthophosphate (R03346, EC 3.1.3.5). Catalysed by 5'-nucleotidase: AO080_08365.
- NAD+ <=> NADP+. ATP + NAD+ <=> ADP + NADP+ (R00104, EC 2.7.1.23). Catalysed by NAD+ kinase: AO080_07435.
